Glycosphingolipid biosynthesis - ganglio series in Mycoplasma cynos (strain C142)
Subsystem of Path2Models BMID000000142302, a genome-scale metabolic model of Mycoplasma cynos (strain C142). It holds 2 reactions and 2 genes.
The model assigns no subsystems; reactions are grouped by the KEGG pathway of their KEGG reaction, so a group may be only a fragment of its pathway. Arrows are two-way because the pipeline did not curate directions.

1. (N-Acetylneuraminyl)-galactosylglucosylceramide N-acetylgalactosaminyltransferase, EC 2.4.1.165, 2.4.1.92
   H(+) + UDP + beta-D-GalNAc-(1->4)-[alpha-Neu5Ac-(2->3)]-beta-D-Gal-(1->4)-beta-D-Glc-(1<->1')-Cer <-> UDP-N-acetyl-alpha-D-galactosamine + alpha-N-acetylneuraminyl-(2->3)-alpha-D-galactosyl-(1->4)-beta-D-glucosyl-(1<->1)-ceramide  (intracellular)
   Genes: MCYN_RS03545 [MCYN_0770] or MCYN_RS03590 [MCYN_0782]
   KEGG R04584, R04615

2. N-Acetyl-D-galactosaminyl-(N-acetylneuraminyl)-D-galactosyl-D- glucosylceramide N-acetylhexosaminohydrolase, EC 3.2.1.52
   H2O + beta-D-GalNAc-(1->4)-[alpha-Neu5Ac-(2->3)]-beta-D-Gal-(1->4)-beta-D-Glc-(1<->1')-Cer <-> N-acetyl-D-galactosamine + alpha-N-acetylneuraminyl-(2->3)-alpha-D-galactosyl-(1->4)-beta-D-glucosyl-(1<->1)-ceramide  (intracellular)
   Genes: MCYN_RS03545 [MCYN_0770] or MCYN_RS03590 [MCYN_0782]
   KEGG R04586, R06004

Genes: MCYN_RS03545, MCYN_RS03590